One subsystem of bin13.mdl (vicru93/Community-scale-metabolic-modelling-in-AD), a genome-scale metabolic model of an organism or community that the file does not name: 58 reactions and 92 genes.
The model file names no subsystems; reactions are grouped by the subsystem or pathway that their identifiers have in BiGG, VMH, KEGG or MetaCyc, so a group may be only a fragment of its pathway.

1. Transport of dicarboxylates, extracellular, EC 2.A.56.-.-
   H+ [extracellular space] + Fumarate [extracellular space] <=> H+ [cytosol] + Fumarate [cytosol]
   Genes: bin13.fa_assembly.RAST.CDS.1196_mRNA and bin13.fa_assembly.RAST.CDS.1196 and bin13.fa_assembly.RAST.CDS.538_mRNA and bin13.fa_assembly.RAST.CDS.538

2. L-methionine R-oxide transport via ABC system
   H2O [cytosol] + ATP [cytosol] + L-methionine R-oxide [extracellular space] => ADP [cytosol] + Phosphate [cytosol] + H+ [cytosol] + L-methionine R-oxide [cytosol]
   Genes: bin13.fa_assembly.RAST.CDS.1978 and bin13.fa_assembly.RAST.CDS.1977 and bin13.fa_assembly.RAST.CDS.1586 and bin13.fa_assembly.RAST.CDS.1587_mRNA and bin13.fa_assembly.RAST.CDS.1977_mRNA and bin13.fa_assembly.RAST.CDS.1586_mRNA and bin13.fa_assembly.RAST.CDS.1978_mRNA and bin13.fa_assembly.RAST.CDS.1587

3. Lead (Pb+2) ABC transporter
   H2O [cytosol] + ATP [cytosol] + Pb [cytosol] => ADP [cytosol] + Phosphate [cytosol] + H+ [cytosol] + Pb [extracellular space]
   Genes: bin13.fa_assembly.RAST.CDS.960 and bin13.fa_assembly.RAST.CDS.635 and bin13.fa_assembly.RAST.CDS.492

4. arsenobetaine transport in via proton symport
   H+ [extracellular space] + ARSENOBETAINE [extracellular space] <=> H+ [cytosol] + ARSENOBETAINE [cytosol]
   Genes: bin13.fa_assembly.RAST.CDS.334 and bin13.fa_assembly.RAST.CDS.334_mRNA

5. oligopeptide-transporting ATPase, EC 3.6.3.23
   H2O [cytosol] + ATP [cytosol] + L-alanylglycine [extracellular space] => ADP [cytosol] + Phosphate [cytosol] + H+ [cytosol] + L-alanylglycine [cytosol]
   Genes: bin13.fa_assembly.RAST.CDS.1245_mRNA and bin13.fa_assembly.RAST.CDS.1631_mRNA and bin13.fa_assembly.RAST.CDS.1631 and bin13.fa_assembly.RAST.CDS.1245

6. Dipeptide transport via ABC system (ala-thr), EC 3.A.1.5.-
   H2O [cytosol] + ATP [cytosol] + ala-L-Thr-L [extracellular space] => ADP [cytosol] + Phosphate [cytosol] + H+ [cytosol] + ala-L-Thr-L [cytosol]
   Genes: bin13.fa_assembly.RAST.CDS.1245_mRNA and bin13.fa_assembly.RAST.CDS.1631_mRNA and bin13.fa_assembly.RAST.CDS.1631 and bin13.fa_assembly.RAST.CDS.1245

7. Dipeptide transport via ABC system (ala-glu), EC 3.A.1.5.-
   H2O [cytosol] + ATP [cytosol] + ala-L-glu-L [extracellular space] => ADP [cytosol] + Phosphate [cytosol] + H+ [cytosol] + ala-L-glu-L [cytosol]
   Genes: bin13.fa_assembly.RAST.CDS.1245_mRNA and bin13.fa_assembly.RAST.CDS.1631_mRNA and bin13.fa_assembly.RAST.CDS.1631 and bin13.fa_assembly.RAST.CDS.1245

8. salicin transport via PEP:Pyr PTS
   Phosphoenolpyruvate [cytosol] + Salicin [extracellular space] <=> Pyruvate [cytosol] + Salicin-6P [cytosol]
   Genes: bin13.fa_assembly.RAST.CDS.75 and bin13.fa_assembly.RAST.CDS.75_mRNA and bin13.fa_assembly.RAST.CDS.74 and bin13.fa_assembly.RAST.CDS.74_mRNA

9. D-fructose transport via PEP:Pyr PTS
   Phosphoenolpyruvate [cytosol] + D-Fructose [extracellular space] <=> Pyruvate [cytosol] + D-fructose-1-phosphate [cytosol]
   Genes: bin13.fa_assembly.RAST.CDS.75 and bin13.fa_assembly.RAST.CDS.75_mRNA and bin13.fa_assembly.RAST.CDS.74 and bin13.fa_assembly.RAST.CDS.74_mRNA

10. maltose transport via PEP:Pyr PTS
   Phosphoenolpyruvate [cytosol] + Maltose [extracellular space] <=> Pyruvate [cytosol] + maltose-6-phosphate [cytosol]
   Genes: bin13.fa_assembly.RAST.CDS.75 and bin13.fa_assembly.RAST.CDS.75_mRNA and bin13.fa_assembly.RAST.CDS.74 and bin13.fa_assembly.RAST.CDS.74_mRNA

11. sucrose transport via PEP:Pyr PTS
   Phosphoenolpyruvate [cytosol] + Sucrose [extracellular space] <=> Pyruvate [cytosol] + 6-Phosphosucrose [cytosol]
   Genes: bin13.fa_assembly.RAST.CDS.75 and bin13.fa_assembly.RAST.CDS.75_mRNA and bin13.fa_assembly.RAST.CDS.74 and bin13.fa_assembly.RAST.CDS.74_mRNA

12. D-mannose transport via PEP:Pyr PTS
   Phosphoenolpyruvate [cytosol] + D-Mannose [extracellular space] <=> Pyruvate [cytosol] + D-mannose-6-phosphate [cytosol]
   Genes: bin13.fa_assembly.RAST.CDS.75 and bin13.fa_assembly.RAST.CDS.75_mRNA and bin13.fa_assembly.RAST.CDS.74 and bin13.fa_assembly.RAST.CDS.74_mRNA

13. trehalose transport via PEP:Pyr PTS
   Phosphoenolpyruvate [cytosol] + TRHL [extracellular space] <=> Pyruvate [cytosol] + Trehalose 6-phosphate [cytosol]
   Genes: bin13.fa_assembly.RAST.CDS.74 and bin13.fa_assembly.RAST.CDS.74_mRNA and bin13.fa_assembly.RAST.CDS.75 and bin13.fa_assembly.RAST.CDS.1524 and bin13.fa_assembly.RAST.CDS.75_mRNA

14. chromate transport out via proton antiport, EC 2.A.51.-.-
   H+ [extracellular space] + chromate [cytosol] <=> H+ [cytosol] + chromate [extracellular space]
   Genes: bin13.fa_assembly.RAST.CDS.300_mRNA and bin13.fa_assembly.RAST.CDS.2350 and bin13.fa_assembly.RAST.CDS.2351 and bin13.fa_assembly.RAST.CDS.2350_mRNA and bin13.fa_assembly.RAST.CDS.2351_mRNA and bin13.fa_assembly.RAST.CDS.300 and bin13.fa_assembly.RAST.CDS.301_mRNA and bin13.fa_assembly.RAST.CDS.301

15. oligopeptide-transporting ATPase, EC 3.6.3.23
   H2O [cytosol] + ATP [cytosol] + Gly-Met [extracellular space] => ADP [cytosol] + Phosphate [cytosol] + H+ [cytosol] + Gly-Met [cytosol]
   Genes: bin13.fa_assembly.RAST.CDS.1245_mRNA and bin13.fa_assembly.RAST.CDS.1631_mRNA and bin13.fa_assembly.RAST.CDS.1631 and bin13.fa_assembly.RAST.CDS.1245

16. phosphate-transporting ATPase, EC 7.3.2.1, 3.6.3.27
   H2O [cytosol] + ATP [cytosol] + Phosphate [extracellular space] => ADP [cytosol] + 2 Phosphate [cytosol] + H+ [cytosol]
   Genes: (bin13.fa_assembly.RAST.CDS.2312 and bin13.fa_assembly.RAST.CDS.2315 and bin13.fa_assembly.RAST.CDS.2315_mRNA and bin13.fa_assembly.RAST.CDS.2313_mRNA and bin13.fa_assembly.RAST.CDS.2314 and bin13.fa_assembly.RAST.CDS.2312_mRNA and bin13.fa_assembly.RAST.CDS.2313 and bin13.fa_assembly.RAST.CDS.2314_mRNA) or (bin13.fa_assembly.RAST.CDS.1026_mRNA and bin13.fa_assembly.RAST.CDS.1026 and bin13.fa_assembly.RAST.CDS.919_mRNA and bin13.fa_assembly.RAST.CDS.919)

17. oligopeptide-transporting ATPase, EC 3.6.3.23
   H2O [cytosol] + ATP [cytosol] + ala-L-asp-L [extracellular space] => ADP [cytosol] + Phosphate [cytosol] + H+ [cytosol] + ala-L-asp-L [cytosol]
   Genes: bin13.fa_assembly.RAST.CDS.1245_mRNA and bin13.fa_assembly.RAST.CDS.1631_mRNA and bin13.fa_assembly.RAST.CDS.1631 and bin13.fa_assembly.RAST.CDS.1245

18. Gly-Phe ABC transporters, EC 3.A.1.5.-
   H2O [cytosol] + ATP [cytosol] + Gly-Phe [extracellular space] => ADP [cytosol] + Phosphate [cytosol] + H+ [cytosol] + Gly-Phe [cytosol]
   Genes: bin13.fa_assembly.RAST.CDS.1245_mRNA and bin13.fa_assembly.RAST.CDS.1631_mRNA and bin13.fa_assembly.RAST.CDS.1631 and bin13.fa_assembly.RAST.CDS.1245

19. Gly-Cys ABC transporters, EC 3.A.1.5.-
   H2O [cytosol] + ATP [cytosol] + Gly-Cys [extracellular space] => ADP [cytosol] + Phosphate [cytosol] + H+ [cytosol] + Gly-Cys [cytosol]
   Genes: bin13.fa_assembly.RAST.CDS.1631_mRNA and bin13.fa_assembly.RAST.CDS.1632 and bin13.fa_assembly.RAST.CDS.1245_mRNA and bin13.fa_assembly.RAST.CDS.1727 and bin13.fa_assembly.RAST.CDS.2325 and bin13.fa_assembly.RAST.CDS.1631 and bin13.fa_assembly.RAST.CDS.1245 and bin13.fa_assembly.RAST.CDS.1728 and bin13.fa_assembly.RAST.CDS.1633 and bin13.fa_assembly.RAST.CDS.2324

20. putrescine transport via ABC system, EC 3.6.3.31
   H2O [cytosol] + ATP [cytosol] + Putrescine [extracellular space] => ADP [cytosol] + Phosphate [cytosol] + H+ [cytosol] + Putrescine [cytosol]
   Genes: bin13.fa_assembly.RAST.CDS.1314 and bin13.fa_assembly.RAST.CDS.1314_mRNA and bin13.fa_assembly.RAST.CDS.1316 and bin13.fa_assembly.RAST.CDS.1315_mRNA and bin13.fa_assembly.RAST.CDS.1315 and bin13.fa_assembly.RAST.CDS.1316_mRNA

21. oligopeptide-transporting ATPase, EC 3.6.3.23
   H2O [cytosol] + ATP [cytosol] + Gly-Gln [extracellular space] => ADP [cytosol] + Phosphate [cytosol] + H+ [cytosol] + Gly-Gln [cytosol]
   Genes: bin13.fa_assembly.RAST.CDS.1245_mRNA and bin13.fa_assembly.RAST.CDS.1631_mRNA and bin13.fa_assembly.RAST.CDS.1631 and bin13.fa_assembly.RAST.CDS.1245

22. riboflavin transport in via proton symport
   H+ [extracellular space] + Riboflavin [extracellular space] <=> H+ [cytosol] + Riboflavin [cytosol]
   Genes: bin13.fa_assembly.RAST.CDS.1156_mRNA and bin13.fa_assembly.RAST.CDS.1156

23. Maltose-ABC transport, EC 3.6.3.18, 3.6.3.19
   H2O [cytosol] + ATP [cytosol] + Maltose [extracellular space] => ADP [cytosol] + Phosphate [cytosol] + H+ [cytosol] + Maltose [cytosol]
   Genes: (bin13.fa_assembly.RAST.CDS.473 and bin13.fa_assembly.RAST.CDS.474_mRNA and bin13.fa_assembly.RAST.CDS.473_mRNA and bin13.fa_assembly.RAST.CDS.476_mRNA and bin13.fa_assembly.RAST.CDS.476 and bin13.fa_assembly.RAST.CDS.474) or (bin13.fa_assembly.RAST.CDS.1511 and bin13.fa_assembly.RAST.CDS.259_mRNA and bin13.fa_assembly.RAST.CDS.1510 and bin13.fa_assembly.RAST.CDS.1510_mRNA and bin13.fa_assembly.RAST.CDS.1511_mRNA and bin13.fa_assembly.RAST.CDS.259 and bin13.fa_assembly.RAST.CDS.549 and bin13.fa_assembly.RAST.CDS.549_mRNA)

24. Glycine betaine transport via ABC system, EC 3.A.1.12.-
   H2O [cytosol] + ATP [cytosol] + BET [extracellular space] => ADP [cytosol] + Phosphate [cytosol] + H+ [cytosol] + BET [cytosol]
   Genes: bin13.fa_assembly.RAST.CDS.2223 and bin13.fa_assembly.RAST.CDS.2224

25. Gly-Try ABC transporters, EC 3.A.1.5.-
   H2O [cytosol] + ATP [cytosol] + Gly-Tyr [extracellular space] => ADP [cytosol] + Phosphate [cytosol] + H+ [cytosol] + Gly-Tyr [cytosol]
   Genes: bin13.fa_assembly.RAST.CDS.1245_mRNA and bin13.fa_assembly.RAST.CDS.1631_mRNA and bin13.fa_assembly.RAST.CDS.1631 and bin13.fa_assembly.RAST.CDS.1245

26. nonpolar-amino-acid-transporting ATPase, EC 3.6.3.22
   H2O [cytosol] + ATP [cytosol] + L-Proline [extracellular space] => ADP [cytosol] + Phosphate [cytosol] + H+ [cytosol] + L-Proline [cytosol]
   Genes: bin13.fa_assembly.RAST.CDS.2223 and bin13.fa_assembly.RAST.CDS.2224

27. L-methionine S-oxide transport via ABC system
   H2O [cytosol] + ATP [cytosol] + L-Methionine S-oxide [extracellular space] => ADP [cytosol] + Phosphate [cytosol] + H+ [cytosol] + L-Methionine S-oxide [cytosol]
   Genes: bin13.fa_assembly.RAST.CDS.1978 and bin13.fa_assembly.RAST.CDS.1977 and bin13.fa_assembly.RAST.CDS.1586 and bin13.fa_assembly.RAST.CDS.1587_mRNA and bin13.fa_assembly.RAST.CDS.1977_mRNA and bin13.fa_assembly.RAST.CDS.1586_mRNA and bin13.fa_assembly.RAST.CDS.1978_mRNA and bin13.fa_assembly.RAST.CDS.1587

28. oligopeptide-transporting ATPase, EC 3.6.3.23
   H2O [cytosol] + ATP [cytosol] + Ala-Leu [extracellular space] => ADP [cytosol] + Phosphate [cytosol] + H+ [cytosol] + Ala-Leu [cytosol]
   Genes: bin13.fa_assembly.RAST.CDS.1245_mRNA and bin13.fa_assembly.RAST.CDS.1631_mRNA and bin13.fa_assembly.RAST.CDS.1631 and bin13.fa_assembly.RAST.CDS.1245

29. ethanolamine transport in/out via proton symport, EC 2.A.3.5.-
   H+ [extracellular space] + Aminoethanol [extracellular space] <=> H+ [cytosol] + Aminoethanol [cytosol]
   Genes: bin13.fa_assembly.RAST.CDS.2322 and bin13.fa_assembly.RAST.CDS.2322_mRNA

30. oligopeptide-transporting ATPase, EC 3.6.3.23
   H2O [cytosol] + ATP [cytosol] + gly-asp-L [extracellular space] => ADP [cytosol] + Phosphate [cytosol] + H+ [cytosol] + gly-asp-L [cytosol]
   Genes: bin13.fa_assembly.RAST.CDS.1245_mRNA and bin13.fa_assembly.RAST.CDS.1631_mRNA and bin13.fa_assembly.RAST.CDS.1631 and bin13.fa_assembly.RAST.CDS.1245

31. phosphate transport in/out via three Na+ symporter, EC 2.A.58.-.-
   Phosphate [extracellular space] + 3 Na+ [extracellular space] => Phosphate [cytosol] + 3 Na+ [cytosol]
   Genes: bin13.fa_assembly.RAST.CDS.2060_mRNA and bin13.fa_assembly.RAST.CDS.2060

32. Dipeptide transport via ABC system (gly-pro-L), EC 3.A.1.5.-
   H2O [cytosol] + ATP [cytosol] + gly-pro-L [extracellular space] => ADP [cytosol] + Phosphate [cytosol] + H+ [cytosol] + gly-pro-L [cytosol]
   Genes: bin13.fa_assembly.RAST.CDS.1245_mRNA and bin13.fa_assembly.RAST.CDS.1631_mRNA and bin13.fa_assembly.RAST.CDS.1631 and bin13.fa_assembly.RAST.CDS.1245

33. Gly-Leu ABC transporters, EC 3.A.1.5.-
   H2O [cytosol] + ATP [cytosol] + Gly-Leu [extracellular space] => ADP [cytosol] + Phosphate [cytosol] + H+ [cytosol] + Gly-Leu [cytosol]
   Genes: bin13.fa_assembly.RAST.CDS.1245_mRNA and bin13.fa_assembly.RAST.CDS.1631_mRNA and bin13.fa_assembly.RAST.CDS.1631 and bin13.fa_assembly.RAST.CDS.1245

34. Biotin ABC transporter
   H2O [cytosol] + ATP [cytosol] + BIOT [extracellular space] => ADP [cytosol] + Phosphate [cytosol] + H+ [cytosol] + BIOT [cytosol]
   Genes: bin13.fa_assembly.RAST.CDS.690 and bin13.fa_assembly.RAST.CDS.690_mRNA

35. ABC-type manganese permease complex, EC 3.6.3.35
   H2O [cytosol] + ATP [cytosol] + Mn2+ [extracellular space] => ADP [cytosol] + Phosphate [cytosol] + Mn2+ [cytosol] + H+ [cytosol]
   Genes: bin13.fa_assembly.RAST.CDS.1926 and bin13.fa_assembly.RAST.CDS.1927_mRNA and bin13.fa_assembly.RAST.CDS.1926_mRNA and bin13.fa_assembly.RAST.CDS.1927 and bin13.fa_assembly.RAST.CDS.1925 and bin13.fa_assembly.RAST.CDS.1925_mRNA

36. Dipeptide transport via ABC system (gly-glu)
   H2O [cytosol] + ATP [cytosol] + gly-glu-L [extracellular space] => ADP [cytosol] + Phosphate [cytosol] + H+ [cytosol] + gly-glu-L [cytosol]
   Genes: bin13.fa_assembly.RAST.CDS.1245_mRNA and bin13.fa_assembly.RAST.CDS.1631_mRNA and bin13.fa_assembly.RAST.CDS.1631 and bin13.fa_assembly.RAST.CDS.1245

37. oligopeptide-transporting ATPase, EC 3.6.3.23
   H2O [cytosol] + ATP [cytosol] + Ala-Gln [extracellular space] => ADP [cytosol] + Phosphate [cytosol] + H+ [cytosol] + Ala-Gln [cytosol]
   Genes: bin13.fa_assembly.RAST.CDS.1245_mRNA and bin13.fa_assembly.RAST.CDS.1631_mRNA and bin13.fa_assembly.RAST.CDS.1631 and bin13.fa_assembly.RAST.CDS.1245

38. Uracil permease, EC 2.A.40.-.-
   H+ [extracellular space] + Uracil [extracellular space] <=> H+ [cytosol] + Uracil [cytosol]
   Genes: bin13.fa_assembly.RAST.CDS.130 and bin13.fa_assembly.RAST.CDS.130_mRNA

39. Dipeptide transport via ABC system (met-ala), EC 3.A.1.5.-
   H2O [cytosol] + ATP [cytosol] + met-L-ala-L [extracellular space] => ADP [cytosol] + Phosphate [cytosol] + H+ [cytosol] + met-L-ala-L [cytosol]
   Genes: bin13.fa_assembly.RAST.CDS.1245_mRNA and bin13.fa_assembly.RAST.CDS.1631_mRNA and bin13.fa_assembly.RAST.CDS.1631 and bin13.fa_assembly.RAST.CDS.1245

40. Dipeptide transport via ABC system (gly-asn), EC 3.A.1.5.-
   H2O [cytosol] + ATP [cytosol] + gly-asn-L [extracellular space] => ADP [cytosol] + Phosphate [cytosol] + H+ [cytosol] + gly-asn-L [cytosol]
   Genes: bin13.fa_assembly.RAST.CDS.1245_mRNA and bin13.fa_assembly.RAST.CDS.1631_mRNA and bin13.fa_assembly.RAST.CDS.1631 and bin13.fa_assembly.RAST.CDS.1245

41. oligopeptide-transporting ATPase, EC 3.6.3.23
   H2O [cytosol] + ATP [cytosol] + Ala-His [extracellular space] => ADP [cytosol] + Phosphate [cytosol] + H+ [cytosol] + Ala-His [cytosol]
   Genes: bin13.fa_assembly.RAST.CDS.1245_mRNA and bin13.fa_assembly.RAST.CDS.1631_mRNA and bin13.fa_assembly.RAST.CDS.1631 and bin13.fa_assembly.RAST.CDS.1245

42. cobalt (Co+2) transport via diffusion (extracellular to periplasm)
   Co2+ [cytosol] <=> Co2+ [extracellular space]
   Genes: bin13.fa_assembly.RAST.CDS.2534_mRNA and bin13.fa_assembly.RAST.CDS.2534

43. Methanethiol Transport
   MTTL [extracellular space] <=> MTTL [cytosol]

44. Tetrathionate transport in via proton symport
   H+ [extracellular space] + Tetrathionate [extracellular space] <=> H+ [cytosol] + Tetrathionate [cytosol]

45. ATP phosphohydrolase (ferric-ion-transporting), EC 3.6.3.30
   H2O [cytosol] + ATP [cytosol] + fe3 [extracellular space] => ADP [cytosol] + Phosphate [cytosol] + H+ [cytosol] + fe3 [cytosol]

46. TrnRxn_cpd03662
   n-Butanol [cytosol] <=> n-Butanol [extracellular space]

47. D-lactate transport via proton symport (periplasm)
   H+ [extracellular space] + D-Lactate [extracellular space] <=> H+ [cytosol] + D-Lactate [cytosol]

48. h2s transport (periplasm)
   H2S [cytosol] <=> H2S [extracellular space]

49. nitrite transport in via proton symport, reversible
   H+ [extracellular space] + Nitrite [extracellular space] => H+ [cytosol] + Nitrite [cytosol]

50. 4-Hydroxybenzoate transport via proton symport
   H+ [extracellular space] + 4-Hydroxybenzoate [extracellular space] => 4-Hydroxybenzoate [cytosol] + H+ [cytosol]

51. AMP transport in/out via proton symport
   AMP [extracellular space] + H+ [extracellular space] => AMP [cytosol] + H+ [cytosol]

52. CoA transporter
   CoA [extracellular space] => CoA [cytosol]

53. zinc transport via ABC system, EC 3.A.1.15.-, 7.2.2.s
   H2O [cytosol] + ATP [cytosol] + Zn2+ [extracellular space] => ADP [cytosol] + Phosphate [cytosol] + Zn2+ [cytosol] + H+ [cytosol]

54. chorismate transport in/out via proton symport
   H+ [extracellular space] + Chorismate [extracellular space] => H+ [cytosol] + Chorismate [cytosol]

55. citrate-Ca2+:H+ symporter
   Ca2+ [extracellular space] + H+ [extracellular space] + Citrate [extracellular space] => Ca2+ [cytosol] + H+ [cytosol] + Citrate [cytosol]

56. folate transport via proton simport
   H+ [extracellular space] + Folate [extracellular space] => H+ [cytosol] + Folate [cytosol]

57. Copper transport via ABC system
   H2O [cytosol] + ATP [cytosol] + Cu2+ [extracellular space] => ADP [cytosol] + Phosphate [cytosol] + Cu2+ [cytosol] + H+ [cytosol]
   Genes: bin13.fa_assembly.RAST.CDS.960 and bin13.fa_assembly.RAST.CDS.635 and bin13.fa_assembly.RAST.CDS.492

58. Copper-transporting ATPase, EC 3.6.3.4, 3.6.3.-
   H2O [cytosol] + ATP [cytosol] + Cu2+ [cytosol] => ADP [cytosol] + Phosphate [cytosol] + Cu2+ [extracellular space] + H+ [cytosol]
   Genes: bin13.fa_assembly.RAST.CDS.960 and bin13.fa_assembly.RAST.CDS.635 and bin13.fa_assembly.RAST.CDS.492

Subsystem: Transport